One subsystem of 160491.19 (emmamglass/Bacterial_Pathogens_GENRE_Database), a genome-scale metabolic model of Streptococcus pyogenes str. Manfredo: 7 reactions and 3 genes.
The model file names no subsystems; reactions are grouped by the subsystem or pathway that their identifiers have in BiGG, VMH, KEGG or MetaCyc, so a group may be only a fragment of its pathway.
The model names genes by KEGG entries, such as cyb:CYB_2403. These are probably homologs, not this organism's own genes.

1. RXN-2562, EC 2.1.1.95
   delta-Tocopherol + S-Adenosyl-L-methionine => beta-Tocopherol + S-Adenosyl-homocysteine + H+  (cytosol)
   Genes: cyb:CYB_2403

2. R05614, EC 2.1.1.64
   2-Octaprenyl-3-methyl-5-hydroxy-6-methoxy-1,4-benzoquinone + S-Adenosyl-L-methionine <=> Ubiquinone-8 + S-Adenosyl-homocysteine + 3 H+  (cytosol)
   Genes: blau:DQQ01_10870

3. S-Adenosyl-L-Methionine:3-(All-Trans-Octaprenyl)Benzene-1,2-Diol 2-O-Methyltransferase, EC 2.1.1.222
   2-Octaprenyl-6-hydroxyphenol + S-Adenosyl-L-methionine <=> 2-Octaprenyl-6-methoxyphenol + S-Adenosyl-homocysteine + H+  (cytosol)
   Genes: blau:DQQ01_10870

4. S-Adenosyl-L-Methionine:3-Polyprenylcatechol 1-O-Methyltransferase;, EC 2.1.1.-, 2.1.1.222
   3-Polyprenylcatechol + S-Adenosyl-L-methionine <=> 2-Polyprenyl-6-methoxyphenol + S-Adenosyl-homocysteine + H+  (cytosol)
   Genes: blau:DQQ01_10870

5. R08781, EC 2.1.1.114, 2.1.1.64
   2-Polyprenyl-3-methyl-5-hydroxy-6-methoxy-1,4-benzoquinone + S-Adenosyl-L-methionine <=> S-Adenosyl-homocysteine + Q  (cytosol)
   Genes: blau:DQQ01_10870

6. S-adenosyl-L-methionine:gamma-tocopherol 5-O-methyltransferase, EC 2.1.1.95
   gamma-Tocopherol + S-Adenosyl-L-methionine => Vitamin E + S-Adenosyl-homocysteine + H+  (cytosol)
   Genes: cyb:CYB_2403

7. Tyrosine Transaminase, EC 2.6.1.1, 2.6.1.5, 2.6.1.57
   L-Tyrosine + 2-Oxoglutarate <=> p-hydroxyphenylpyruvate + L-Glutamate  (cytosol)
   Genes: mdv:C5Q96_00430

Subsystem: Ubiquinone and other terpenoid-quinone biosynthesis